One subsystem of BiGGr 562_47724, a genome-scale metabolic model of Escherichia coli (genome 562.47724): 38 reactions and 38 genes.
The model file names no subsystems; reactions are grouped by the subsystem or pathway that their identifiers have in BiGG, VMH, KEGG or MetaCyc, so a group may be only a fragment of its pathway.

1. acetylornithine deacetylase, EC 3.5.1.14, 3.5.1.16
   N(2)-acetyl-L-ornithine + H2O -> acetate + L-ornithinium(1+)  (cytosol)
   Genes: AGOBELDC_03213

2. ornithine carbamoyltransferase
   carbamoyl phosphate(2-) + L-ornithinium(1+) <-> L-citrulline + hydron + phosphate  (cytosol)
   Genes: AGOBELDC_03556 or AGOBELDC_03556

3. argininosuccinate synthase, EC 6.3.4.5
   L-aspartate(1-) + ATP(4-) + L-citrulline -> adenosine 5'-monophosphate(2-) + (N(omega)-L-arginino)succinate(1-) + hydron + diphosphate(3-)  (cytosol)
   Genes: AGOBELDC_02398

4. argininosuccinate lyase, EC 4.3.2.1
   (N(omega)-L-arginino)succinate(1-) <-> L-argininium(1+) + fumarate(2-)  (cytosol)
   Genes: AGOBELDC_03216

5. arginine decarboxylase, EC 4.1.1.19
   L-argininium(1+) + hydron -> agmatinium(2+) + CO2  (cytosol)
   Genes: AGOBELDC_03405

6. agmatinase, EC 3.5.3.11
   agmatinium(2+) + H2O -> 1,4-butanediammonium + carbamimidic acid  (cytosol)
   Genes: AGOBELDC_02133

7. Putrescine Transaminase, EC 2.6.1.29, 2.6.1.82
   2-oxoglutarate(2-) + 1,4-butanediammonium -> 4-ammoniobutanal + L-glutamate(1-)  (cytosol)
   Genes: AGOBELDC_02303

8. Aminobutyraldehyde dehydrogenase, EC 1.2.1.-, 1.2.1.19, 1.2.1.3
   4-ammoniobutanal + H2O + NAD(1-) -> gamma-aminobutyric acid + 2 hydron + NADH(2-)  (cytosol)
   Genes: AGOBELDC_00608

9. 4-aminobutyrate transaminase, EC 2.6.1.19
   gamma-aminobutyric acid + 2-oxoglutarate(2-) -> L-glutamate(1-) + 4-oxobutanoate  (cytosol)
   Genes: AGOBELDC_01834

10. acetylornithine transaminase, EC 2.6.1.11
   N(2)-acetyl-L-ornithine + 2-oxoglutarate(2-) <-> 2-acetamido-5-oxopentanoate + L-glutamate(1-)  (cytosol)
   Genes: AGOBELDC_00851 or AGOBELDC_02584 or AGOBELDC_01834

11. N-acetyl-g-glutamyl-phosphate reductase, EC 1.2.1.38
   2-acetamido-5-oxopentanoate + NADP(3-) + phosphate <-> N-acetyl-L-gamma-glutamyl phosphate(3-) + hydron + NADPH(4-)  (cytosol)
   Genes: AGOBELDC_03214

12. glutamate-5-semialdehyde dehydrogenase, EC 1.2.1.41
   L-gamma-glutamyl phosphate(2-) + hydron + NADPH(4-) -> L-glutamic 5-semialdehyde zwitterion + NADP(3-) + phosphate  (cytosol)
   Genes: AGOBELDC_04051

13. L-glutamate 5-semialdehyde dehydratase (spontaneous)
   L-glutamic 5-semialdehyde zwitterion -> (S)-1-pyrroline-5-carboxylate + H2O + hydron  (cytosol)
   Genes: none (spontaneous)

14. adenosylmethionine decarboxylase, EC 4.1.1.50
   (S)-S-adenosyl-L-methionine + hydron -> S-adenosylmethioninaminium + CO2  (cytosol)
   Genes: AGOBELDC_03885

15. spermidine synthase, EC 2.5.1.16
   S-adenosylmethioninaminium + 1,4-butanediammonium -> 5'-S-methyl-5'-thioadenosine + hydron + spermidine(3+)  (cytosol)
   Genes: AGOBELDC_03886

16. methylthioadenosine nucleosidase, EC 3.2.2.16, 3.2.2.9
   5'-S-methyl-5'-thioadenosine + H2O -> S-methyl-5-thio-D-ribofuranose + adenine  (cytosol)
   Genes: AGOBELDC_03929

17. pyrroline-5-carboxylate reductase, EC 1.5.1.2
   (S)-1-pyrroline-5-carboxylate + 2 hydron + NADPH(4-) -> NADP(3-) + L-proline  (cytosol)
   Genes: AGOBELDC_04151

18. succinate-semialdehyde dehydrogenase (NADP), EC 1.2.1.16, 1.2.1.79
   H2O + NADP(3-) + 4-oxobutanoate -> 2 hydron + NADPH(4-) + succinate(2-)  (cytosol)
   Genes: AGOBELDC_00664 or AGOBELDC_01833

19. Succinylarginine dihydrolase, EC 3.5.3.23
   2 H2O + 2 hydron + N(2)-(3-carboxylatopropionyl)-L-arginine(1-) -> CO2 + 2 ammonium + N(2)-succinyl-L-ornithinate(1-)  (cytosol)
   Genes: AGOBELDC_00848

20. Succinylornithine transaminase, EC 2.6.1.81
   2-oxoglutarate(2-) + N(2)-succinyl-L-ornithinate(1-) -> L-glutamate(1-) + N-succinyl-L-glutamic 5-semialdehyde(2-)  (cytosol)
   Genes: AGOBELDC_00851

21. glutamate 5-kinase, EC 2.7.2.11
   ATP(4-) + L-glutamate(1-) -> ADP(3-) + L-gamma-glutamyl phosphate(2-)  (cytosol)
   Genes: AGOBELDC_04050

22. N-acetylglutamate synthase, EC 2.3.1.1
   acetyl-CoA(4-) + L-glutamate(1-) -> N-acetyl-L-glutamate(2-) + coenzyme A(4-) + hydron  (cytosol)
   Genes: AGOBELDC_02028

23. acetylglutamate kinase, EC 2.7.2.8
   N-acetyl-L-glutamate(2-) + ATP(4-) -> N-acetyl-L-gamma-glutamyl phosphate(3-) + ADP(3-)  (cytosol)
   Genes: AGOBELDC_03215

24. Ornithine Decarboxylase, EC 4.1.1.17
   hydron + L-ornithinium(1+) -> CO2 + 1,4-butanediammonium  (cytosol)
   Genes: AGOBELDC_02163 or AGOBELDC_04439

25. Succinylglutamic semialdehyde dehydrogenase, EC 1.2.1.71
   H2O + NAD(1-) + N-succinyl-L-glutamic 5-semialdehyde(2-) -> 2 hydron + NADH(2-) + N-(3-carboxylatopropanoyl)-L-glutamate(3-)  (cytosol)
   Genes: AGOBELDC_00849

26. Succinylglutamate desuccinylase, EC 3.5.1.96
   H2O + N-(3-carboxylatopropanoyl)-L-glutamate(3-) -> L-glutamate(1-) + succinate(2-)  (cytosol)
   Genes: AGOBELDC_00847

27. Proline dehydrogenase (q8)
   L-proline + ubiquinone-8 -> (S)-1-pyrroline-5-carboxylate + hydron + ubiquinol-8  (cytosol)
   Genes: AGOBELDC_00156

28. 1-pyrroline-5-carboxylate dehydrogenase, EC 1.2.1.88, 1.5.1.12
   (S)-1-pyrroline-5-carboxylate + 2 H2O + NAD(1-) -> L-glutamate(1-) + hydron + NADH(2-)  (cytosol)
   Genes: AGOBELDC_00156

29. Glutathionylspermidine synthetase, EC 6.3.1.8, 6.3.1.9
   ATP(4-) + glutathionate(1-) + spermidine(3+) -> ADP(3-) + glutathionylspermidinium(2+) + hydron + phosphate  (cytosol)
   Genes: AGOBELDC_02208

30. Glutathionylspermidine amidase, EC 3.5.1.-, 3.5.1.78
   glutathionylspermidinium(2+) + H2O -> glutathionate(1-) + spermidine(3+)  (cytosol)
   Genes: AGOBELDC_02208

31. Spermidine acetyltransferase, EC 2.3.1.57
   acetyl-CoA(4-) + spermidine(3+) -> N(1)-acetylspermidinium(2+) + coenzyme A(4-) + hydron  (cytosol)
   Genes: AGOBELDC_00685

32. Spermidine acetyltransferase (N8), EC 2.3.1.57, 2.6.1.29
   acetyl-CoA(4-) + spermidine(3+) -> coenzyme A(4-) + hydron + N(8)-acetylspermidinium(2+)  (cytosol)
   Genes: AGOBELDC_00685

33. aminopropylcadaverine synthase, EC 2.5.1, 2.5.1.16
   cadaverine(2+) + S-adenosylmethioninaminium -> 5'-S-methyl-5'-thioadenosine + hydron + aminopropylcadaverine(3+)  (cytosol)
   Genes: AGOBELDC_03886

34. succinate-semialdehyde dehydrogenase (NAD), EC 1.2.1.16, 1.2.1.24
   H2O + NAD(1-) + 4-oxobutanoate -> 2 hydron + NADH(2-) + succinate(2-)  (cytosol)
   Genes: AGOBELDC_00664

35. Arginine succinyltransferase, EC 2.3.1.109
   L-argininium(1+) + succinyl-CoA(5-) -> coenzyme A(4-) + hydron + N(2)-(3-carboxylatopropionyl)-L-arginine(1-)  (cytosol)
   Genes: AGOBELDC_00850

36. carbamoyl-phosphate synthase (glutamine-hydrolysing), EC 6.3.5.5
   2 ATP(4-) + L-glutamine + H2O + hydrogencarbonate -> 2 ADP(3-) + carbamoyl phosphate(2-) + L-glutamate(1-) + 2 hydron + phosphate  (cytosol)
   Genes: AGOBELDC_03790 and AGOBELDC_03791

37. arginine decarboxylase, EC 4.1.1.19
   L-argininium(1+) + hydron -> agmatinium(2+) + CO2  (periplasm)
   Genes: AGOBELDC_02135

38. aminopeptidase (pro-gly)
   H2O + L-prolinylglycine zwitterion -> glycine + L-proline  (cytosol)
   Genes: AGOBELDC_01739 or AGOBELDC_00090 or AGOBELDC_03562 or AGOBELDC_04045

Subsystem: Arginine and proline metabolism